One subsystem of Shewanella_baltica_S14_bc11__testmultiplegenomes_RAST_fbamodel_SEED_model (TheMEMOLab/SalmonMicrobialGenomeAtlas_SMGA), a genome-scale metabolic model of Shewanella baltica: 4 reactions and 3 genes.
The model file names no subsystems; reactions are grouped by the subsystem or pathway that their identifiers have in BiGG, VMH, KEGG or MetaCyc, so a group may be only a fragment of its pathway.

1. Butanoyl-CoA:(acceptor) 2,3-oxidoreductase, EC 1.3.1.44, 1.3.8.1
   NADH + H+ + Crotonyl-CoA → NAD + Butyryl-CoA  (cytosol_0)
   Genes: Shewanella_baltica_S14_bc11__testmultiplegenomes.RAST.CDS.2904

2. L-lysine,NADPH:oxygen oxidoreductase (6-hydroxylating), EC 1.14.13.59
   NADPH + O2 + L-Lysine → H2O + NADP + N6-Hydroxy-L-lysine  (cytosol_0)
   Genes: Shewanella_baltica_S14_bc11__testmultiplegenomes.RAST.CDS.1655

3. Acetyl-CoA:N6-hydroxy-L-lysine 6-acetyltransferase, EC 2.3.1.102
   Acetyl-CoA + N6-Hydroxy-L-lysine → CoA + N6-Acetyl-N6-hydroxylysine  (cytosol_0)
   Genes: Shewanella_baltica_S14_bc11__testmultiplegenomes.RAST.CDS.1654

4. 6-Amino-2-oxohexanoate cyclation
   2-Oxo-6-aminocaproate → H2O + H+ + delta1-Piperideine-2-carboxylate  (cytosol_0)
   Genes: unknown gene

Genes: Shewanella_baltica_S14_bc11__testmultiplegenomes.RAST.CDS.2904, Shewanella_baltica_S14_bc11__testmultiplegenomes.RAST.CDS.1655, Shewanella_baltica_S14_bc11__testmultiplegenomes.RAST.CDS.1654

Subsystem: Lysine degradation